De Novo Triacylglycerol Biosynthesis TG(18:0/20:4(5Z,8Z,11Z,14Z)/20:3(5Z,8Z,11Z)) (SMP0152406)

Organism: Bos taurus
Category: Metabolite Pathway / Metabolic
Propagated by homology from SMP0018633

Summary:
A triglyceride (TG, triacylglycerol, TAG, or triacylglyceride) is an ester derived from glycerol and three fatty acids. Triglycerides are the main constituents of body fat in humans and other animals, as well as vegetable fat. They are also present in the blood to enable the bidirectional transference of adipose fat and blood glucose from the liver, and are a major component of human skin oils. (Wikipedia) De novo biosynthesis of triglycerides is also known as the phosphatidic acid pathway, and it is mainly associated with the liver and adipose tissue. All membrane-localized enzymes are coloured dark green in the image. First, dihydroxyacetone phosphate (or glycerone phosphate) from glycolysis is used by the cytosolic enzyme glycerol-3-phosphate dehydrogenase [NAD(+)] to synthesize sn-glycerol 3-phosphate. Second, the mitochondrial outer membrane enzyme glycerol-3-phosphate acyltransferase esterifies an acyl-group to the sn-1 position of sn-glycerol 3-phosphate to form 1-acyl-sn-glycerol 3-phosphate (lysophosphatidic acid or LPA). The next three steps are localized to the endoplasmic reticulum membrane. The enzyme 1-acyl-sn-glycerol-3-phosphate acyltransferase converts LPA into phosphatidic acid (1,2-diacyl-sn-glycerol 3-phosphate) by esterifying an acyl-group to the sn-2 position of the glycerol backbone. Next, magnesium-dependent phosphatidate phosphatase catalyzes the conversion of phosphatidic acid into diacylglycerol. Last, the enzyme diacylglycerol O-acyltransferase synthesizes triacylglycerol from diacylglycerol and a fatty acyl-CoA.

Reactions among these elements:
1. Dihydroxyacetone phosphate + NADH => Glycerol 3-phosphate + NAD; enzyme: Glycerol-3-phosphate dehydrogenase [NAD(+)], cytoplasmic (GPD1)
2. Stearoyl-CoA + Glycerol 3-phosphate => Coenzyme A + LysoPA(18:0/0:0); enzyme: Glycerol-3-phosphate acyltransferase (GNPAT), glycerol-3-phosphate acyltransferase
3. LysoPA(18:0/0:0) + Arachidonyl-CoA => Coenzyme A + PA(18:0/20:4(5Z,8Z,11Z,14Z)); enzyme: 1-Acyl-sn-glycerol-3-phosphate acyltransferase (AGPAT1)
4. PA(18:0/20:4(5Z,8Z,11Z,14Z)) + Water => DG(18:0/20:4(5Z,8Z,11Z,14Z)/0:0) + Phosphate; enzyme: Phosphatidate phosphatase
5. DG(18:0/20:4(5Z,8Z,11Z,14Z)/0:0) + Meadoyl-CoA => TG(18:0/20:4(5Z,8Z,11Z,14Z)/20:3(5Z,8Z,11Z)) + Coenzyme A; enzyme: Diacylglycerol O-acyltransferase

Proteins:
Glycerol-3-phosphate dehydrogenase [NAD(+)], cytoplasmic (GPD1, Q5EA88)

Metabolites:
Arachidonyl-CoA; Coenzyme A; DG(18:0/20:4(5Z,8Z,11Z,14Z)/0:0); Dihydroxyacetone phosphate; Glycerol 3-phosphate; Hydrogen Ion; LysoPA(18:0/0:0); Meadoyl-CoA; NAD; NADH; PA(18:0/20:4(5Z,8Z,11Z,14Z)); Phosphate; Stearoyl-CoA; TG(18:0/20:4(5Z,8Z,11Z,14Z)/20:3(5Z,8Z,11Z)); Water

References:
PMID 16305752, PMID 16276094, PMID 11860120, PMID 19393038, PMID 11827942, PMID 12077321